One subsystem of SRR9274664.asm1 (Gibbons-Lab/2021_microbiome_course_data), a genome-scale metabolic model of an organism or community that the file does not name: 10 reactions and 7 genes.
The model file names no subsystems; reactions are grouped by the subsystem or pathway that their identifiers have in BiGG, VMH, KEGG or MetaCyc, so a group may be only a fragment of its pathway.

reaction | equation | compartment | EC | gene rule | PMID
L-arginine transport via ABC system | L-Arginine [extracellular space] + ATP [cytosol] + H2O [cytosol] => ADP [cytosol] + L-Arginine [cytosol] + H+ [cytosol] + Phosphate [cytosol] | several | 3.6.3.21 | k141_16_434 or k141_16_448 or k141_16_509 or k141_9_454 | -
L-asparagine transport via ABC system | L-Asparagine [extracellular space] + ATP [cytosol] + H2O [cytosol] => ADP [cytosol] + L-Asparagine [cytosol] + H+ [cytosol] + Phosphate [cytosol] | several | - | k141_16_434 or k141_16_448 or k141_9_454 | -
Glycine transport via ABC system | ATP [cytosol] + Glycine [extracellular space] + H2O [cytosol] => ADP [cytosol] + Glycine [cytosol] + H+ [cytosol] + Phosphate [cytosol] | several | - | k141_16_434 or k141_16_448 or k141_9_454 | -
L-lysine transport via ABC system | ATP [cytosol] + H2O [cytosol] + L-Lysine [extracellular space] => ADP [cytosol] + H+ [cytosol] + L-Lysine [cytosol] + Phosphate [cytosol] | several | 3.6.3.21 | k141_16_434 or k141_16_448 or k141_9_454 | -
NAabc | ATP [cytosol] + H2O [cytosol] + Sodium [extracellular space] => ADP [cytosol] + H+ [cytosol] + Sodium [cytosol] + Phosphate [cytosol] | several | - | k141_54_214 or k141_9_235 | -
PHEabc | ATP [cytosol] + H2O [cytosol] + L-Phenylalanine [extracellular space] => ADP [cytosol] + H+ [cytosol] + L-Phenylalanine [cytosol] + Phosphate [cytosol] | several | - | k141_16_434 or k141_16_448 or k141_9_454 | -
L-serine transport via ABC system | ATP [cytosol] + H2O [cytosol] + L-Serine [extracellular space] => ADP [cytosol] + H+ [cytosol] + Phosphate [cytosol] + L-Serine [cytosol] | several | - | k141_16_434 or k141_16_448 or k141_9_454 | -
L-threonine transport via ABC system | ATP [cytosol] + H2O [cytosol] + L-Threonine [extracellular space] => ADP [cytosol] + H+ [cytosol] + Phosphate [cytosol] + L-Threonine [cytosol] | several | - | k141_15_317 or k141_16_434 or k141_16_448 or k141_9_454 | -
TRPabc | ATP [cytosol] + H2O [cytosol] + L-Tryptophan [extracellular space] => ADP [cytosol] + H+ [cytosol] + Phosphate [cytosol] + L-Tryptophan [cytosol] | several | - | k141_16_434 or k141_16_448 or k141_9_454 | -
TYRabc | ATP [cytosol] + H2O [cytosol] + L-Tyrosine [extracellular space] => ADP [cytosol] + H+ [cytosol] + Phosphate [cytosol] + L-Tyrosine [cytosol] | several | - | k141_16_434 or k141_16_448 or k141_9_454 | -

Subsystem: ATP-driven transport